Glyoxylate Metabolism in an organism that the file does not name
Subsystem of test_dfba_model (Halo-GEM), a genome-scale metabolic model of an organism that the file does not name. It holds 5 reactions and 3 genes.

- 2 Glyoxylate + H+ + 0.00569424 prot_TD01GL001375 -> CO2 + 2-Hydroxy-3-oxopropanoate in the cytosol. Glyoxalate carboligase (No1) (EC 4.1.1.47), encoded by TD01GL001375. Rhea 10136, 10137; KEGG R00013; MetaNetX MNXR100303.
- Glyoxylate + NADH + H+ + 1.28096e-05 prot_TD01GL002976 -> Glycolate + NAD+ in the cytosol. Glycolate dehydrogenase (NAD) (No1) (EC 1.1.1.26, 1.1.1.29, 1.1.1.79), encoded by TD01GL002976. Rhea 18229, 18230; KEGG R00717; MetaNetX MNXR100331.
- Glyoxylate + NADPH + H+ -> pmet_GLYOXYLATE-REDUCTASE-NADP+-RXN in the cytosol. Glycolate dehydrogenase (NADP) (arm), no gene assigned.
- pmet_GLYOXYLATE-REDUCTASE-NADP+-RXN + 4.9281e-05 prot_TD01GL002976 -> Glycolate + NADP+ in the cytosol. Glycolate dehydrogenase (NADP) (No1) (EC 1.1.1.79), encoded by TD01GL002976. Rhea 10992, 10993; KEGG R00465; MetaNetX MNXR100332.
- pmet_GLYOXYLATE-REDUCTASE-NADP+-RXN + 3.02484e-08 prot_TD01GL001618 -> Glycolate + NADP+ in the cytosol. Glycolate dehydrogenase (NADP) (No2) (EC 1.1.1.79), encoded by TD01GL001618. Rhea 10992, 10993; KEGG R00465; MetaNetX MNXR100332.